Nitrotoluene degradation - Methanothermobacter sp. KEPCO-1
KEGG pathway metk00633
Organism: Methanothermobacter sp. KEPCO-1 (Prokaryotes > Archaea > Methanobacteriota > Methanothermobacter)
Projected from a reference pathway through KEGG orthologs, so not all of it need apply to this organism.
Only part of this genome's gene assignments is listed here.
Class: Metabolism > Xenobiotics biodegradation and metabolism

[Reactions]
* 2,4-Diamino-6-nitrotoluene <=> 2,4-Diamino-6-hydroxylaminotoluene (R08034, EC 1.2.7.1). Catalysed by pyruvate ferredoxin oxidoreductase alpha subunit: porA (FVF72_02975); pyruvate ferredoxin oxidoreductase beta subunit: FVF72_02980; pyruvate ferredoxin oxidoreductase delta subunit: FVF72_02970; pyruvate ferredoxin oxidoreductase gamma subunit: FVF72_02965; anaerobic carbon-monoxide dehydrogenase iron sulfur subunit: FVF72_02985, FVF72_02990.
